# Nucleotide excision repair - Streptococcus salivarius 57.I
KEGG pathway stf03420
Organism: Streptococcus salivarius 57.I (Prokaryotes > Bacteria > Bacilli > Streptococcus)
Derived from the reference map by orthology, which does not show that the pathway is active here.
Class: Genetic Information Processing > Replication and repair

## Genes
- mfd (Ssal_02161): transcription-repair coupling factor [K03723; EC 5.6.2.4]
- uvrA (Ssal_00276): excinuclease ABC subunit A [K03701]
- uvrB (Ssal_00577): excinuclease ABC subunit B [K03702]
- uvrC (Ssal_00877): excinuclease ABC subunit C [K03703]
- uvrD (Ssal_01088): ATP-dependent DNA helicase PcrA [K03657; EC 5.6.2.4]
- polA (Ssal_00262): DNA polymerase I [K02335; EC 2.7.7.7]
- ligA (Ssal_00503): DNA ligase, NAD-dependent [K01972; EC 6.5.1.2]
